196620.5 (emmamglass/PATHGENN): Reactions with no subsystem
Organism: Staphylococcus aureus subsp. aureus MW2
95 reactions and 124 genes.
Identifiers like metg:HT051_00430 are KEGG genes, often of other species, which seem to stand in for this genome's matching genes.

1. ATP:N-acetyl-D-glucosamine 1-phosphotransferase (rxn15882_c), EC 2.7.1.162
   N-Acetyl-beta-D-glucosamine + ATP <=> 2-acetamido-2-deoxy-1-O-phosphonato-alpha-D-glucopyranose + ADP + H+  (cytosol)
   Genes: metg:HT051_00430 or pmz:HMPREF0659_A5818

2. Monocarboxylic acid amide amidohydrolase (rxn06522_c), EC 3.5.1.4
   Monocarboxylic acid amide + H2O <=> Carboxylic acid + NH3  (cytosol)
   Genes: vei:Veis_0353 or lagg:B0E33_10030

3. O3-Acetyl-L-serine acetate-lyase (adding hydrogen sulfide) (rxn33241_c), EC 2.5.1.47, 2.5.1.49
   H2S2O3 + O-Acetyl-L-serine + trdrd <=> Acetate + Sulfite + L-Cysteine + H+ + trdox  (cytosol)
   Genes: sesp:BN6_39490 or carc:NY10_1407 or sau:SA0471

4. Hydrogen Sulfide Nadp Oxidoreductase (rxn31408_c)
   3 H2O + NADP + H2S <=> NADPH + 5 H+ + Sulfite  (cytosol)
   Genes: bmyc:DJ92_1849 or saut:SAI1T1_2019580 or sam:MW2540

5. O-Succinylhomoserine (Thiol)-Lyase (rxn32907_c), EC 2.5.1.48
   L-Cysteine + O-Succinyl-L-homoserine => Cystathionine + Succinate + H+  (cytosol)
   Genes: sam:MW0335

6. Protein biosynthesis (protein_rxn)
   0.5 L-Alanine + 0.25 L-Arginine + 0.5 L-Asparagine + 0.5 L-Aspartate + 0.05 L-Cysteine + 0.25 L-Glutamine + 0.5 L-Glutamate + 0.5 Glycine + 0.05 L-Histidine + 0.5 L-Isoleucine + 0.5 L-Leucine + 0.5 L-Lysine + 0.25 L-Methionine + 0.5 L-Phenylalanine + 0.25 L-Proline + 0.5 L-Serine + 0.5 L-Threonine + 0.05 L-Tryptophan + 0.25 L-Tyrosine + 0.5 L-Valine + H2O + 20 ATP => Protein biosynthesis + 20 ADP + 20 Phosphate  (cytosol)

7. Biomass Reaction (biomass_GmPos)
   0.4 Protein biosynthesis + 0.15 RNA transcription + 0.05 DNA replication + 0.05 Lipid + 0.2 Cell Wall polymer + 0.2 Cofactor Pool + 20 H2O + 20 ATP => Biomass + 20 ADP + 20 Phosphate  (cytosol)

8. N-Acetylmuramoyl-Ala amidohydrolase (rxn02875_c), EC 3.5.1.28
   N-Acetylmuramoyl-Ala + H2O <=> N-Acetyl-D-muramoate + L-Alanine  (cytosol)
   Genes: bcy:Bcer98_3449 or tpz:Tph_c18470 or oih:OB2912 or thl:TEH_08900 or sagq:EP23_01240 or cdj:BFC22_03470 or sah:SaurJH1_0376 or slg:SLGD_02235 or dpm:FNV33_04275 or lbh:Lbuc_1998 or dfg:B0537_14065 or sau:SA1458

9. menaquinol:O2 oxidoreductase (H+-transporting) (rxn16334_c), EC 1.10.3.12
   2 Menaquinol + O2 <=> 2 mql7 + 2 H2O  (cytosol)
   Genes: sau:SA0911 or sau:SA0912 or sac:SACOL1067 or sau:SA0913

10. (5-L-Glutamyl)-Peptide:Se-Methylselenocysteine 5-Glutamyltransferase (rxn06817_c), EC 2.3.2.2
   Se-Methylselenocysteine + (5-L-Glutamyl)-peptide <=> 5-L-Glutamyl-Se-methylselenocysteine + Peptide  (cytosol)
   Genes: sam:MW0185

11. gamma-glutamyltranspeptidase family protein (rxn31675_c), EC 2.3.2.2
   Leukotriene C4 + H2O <=> LTD4 + 2-Aminoglutaric acid  (cytosol)
   Genes: sam:MW0185

12. Gamma Glutamyl Beta Aminopropiononitrile Amidohydrolase (rxn31443_c)
   2-Aminoglutaric acid + H+ + L-3-Cyanoalanine => gamma-Glutamyl-3-aminopropiononitrile + H2O + CO2  (cytosol)
   Genes: sam:MW0185

13. 3'(2'),5'-BISPHOSPHATE-NUCLEOTIDASE-RXN (rxn32810_c), EC 3.1.3.7
   Adenosine 3-5-bisphosphate + H2O => Phosphate + AMP  (cytosol)
   Genes: aae:aq_1630 or kst:KSMBR1_2007 or dat:HRM2_10850 or sam:MW1647

14. (S)-2-Acetolactate pyruvate-lyase (carboxylating) (rxn34626_c), EC 2.2.1.6
   2-Hydroxyethyl-ThPP + Pyruvate <=> TPP + (2S)-2-hydroxy-2-methyl-3-oxobutanoate  (cytosol)
   Genes: sam:MW1978 or sau:SA1860 or sam:MW2132

15. (S)-2-Aceto-2-hydroxybutanoate pyruvate-lyase (carboxylating) (rxn31792_c), EC 2.2.1.6
   2-Oxobutyrate + 2-Hydroxyethyl-ThPP <=> 2-Aceto-2-hydroxybutanoate + TPP  (cytosol)
   Genes: sam:MW1978 or sau:SA1860 or sam:MW2132

16. 2-Acetolactate pyruvate-lyase (carboxylating) (rxn33391_c), EC 2.2.1.6
   Pyruvate + 2-Hydroxyethyl-ThPP <=> TPP + ALCTT  (cytosol)
   Genes: sam:MW1978 or sau:SA1860 or sam:MW2132

17. GDP-mannose:D-Glc-beta-(1->4)-Glc-alpha-1-diphospho-ditrans,octacis-undecaprenol 3-alpha-mannosyltransferase (rxn16581_c), EC 2.4.1.252
   D-Glc-beta-(1->4)-Glc-alpha-1-diphospho-ditrans,octacis-undecaprenol + GDP-mannose <=> GDP + D-Man-alpha-(1->3)-D-Glc-beta-(1->4)-D-Glc-alpha-1-diphospho-ditrans,octacis-undecaprenol  (cytosol)
   Genes: prd:F7984_04750 or fes:HER31_17020

18. ATP:adenylylsulfate 3'-phosphotransferase (rxn03372_c), EC 2.7.1.25
   Adenylylselenate + ATP <=> 3'-Phosphoadenylylselenate + ADP + H+  (cytosol)
   Genes: pcay:FRD00_13355 or bju:BJ6T_83700 or aoz:HUE56_19560 or pmob:HG718_01310 or gur:Gura_3828

19. Purine-Nucleoside:Phosphate Ribosyltransferase (rxn01684_c), EC 2.4.2.1
   Purine + Ribose 1-phosphate => Nebularine + Phosphate  (cytosol)
   Genes: sam:MW0110 or sau:SA1940

20. Dihydrolipoyllysine-Residue (2-Methylpropanoyl)Transferase, Isovaleryl-Coa Forming (rxn35539_c), EC 2.3.1.168
   S-(3-Methylbutanoyl)-dihydrolipoamide + CoA <=> Isovaleryl-CoA + Dihydrolipoamide  (cytosol)
   Genes: sam:MW1468

21. Dihydrolipoyllysine-Residue (2-Methylpropanoyl)Transferase, 2-Methylbutanoyl-Coa Forming (rxn35537_c), EC 2.3.1.168
   S-(2-Methylbutanoyl)-dihydrolipoamide + CoA <=> Dihydrolipoamide + 2-Methylbutyryl-CoA  (cytosol)
   Genes: sam:MW1468

22. Dihydrolipoamide Dehydrogenase (rxn38078_c), EC 1.8.1.4
   NAD + Dihydrolipoamide <=> NADH + H+ + Lipoamide  (cytosol)
   Genes: sau:SA0946 or sam:MW1471

23. 3-Methyl-2-Oxobutanoate:Lipoamide Oxidoreductase(Decarboxylating And Acceptor-2-Methylpropanoylating) (rxn30541_c), EC 1.2.4.4
   3-Methyl-2-oxobutanoate + Lipoamide + H+ => CO2 + S-(2-Methylpropionyl)-dihydrolipoamide  (cytosol)
   Genes: sau:SA1347 or sta:STHERM_c19760 or sau:SA1348

24. 2-oxoisovalerate dehydrogenase, putative / 3-methyl-2-oxobutanoate dehydrogenase, putative / branched-chain alpha-keto acid dehydrogenase E1 alpha subunit, putative (rxn31250_c), EC 1.2.4.4
   2-Oxo-3-methylvalerate + H+ + Lipoamide <=> CO2 + S-(2-Methylbutanoyl)-dihydrolipoamide  (cytosol)
   Genes: sau:SA1347 or sta:STHERM_c19760 or sau:SA1348

25. PYRUVATEDECARB-RXN (rxn38276_c), EC 1.2.4.1
   Pyruvate + H+ + Lipoamide => S-Acetyldihydrolipoamide + CO2  (cytosol)
   Genes: sau:SA0944 or sau:SA0943-1

26. NADH:(quinone-acceptor) oxidoreductase (rxn06429_c), EC 1.6.5.2
   Vitamin K + NADH + H+ <=> Reduced Vitamin K + NAD  (cytosol)
   Genes: pdh:B9T62_06150 or mii:BTJ40_11310 or bmyo:BG05_2706 or swa:A284_10550

27. dTDPglucose 4-epimerase (rxn32605_c), EC 5.1.3.2
   dTDPglucose <=> dTDP-galactose  (cytosol)
   Genes: puv:PUV_23990 or dtm:BJL86_2650 or sam:MW0137 or nid:NPIRD3C_0021 or baco:OXB_0094 or sau:SA0123

28. Pled (rxn26310_c), EC 2.7.7.65
   2 GTP <=> cdiGMP + 2 PPi + 2 H+  (cytosol)
   Genes: wen:wHa_01880 or apai:APAC_0499 or hmr:Hipma_0333 or rir:BN877_I1276 or tjr:TherJR_1765 or gtl:EP073_00665 or mhor:MSHOH_2111 or emt:CPZ25_011810 or cad:Curi_c28900 or mev:Metev_1159

29. Malate Oxidase (rxn20161_c), EC 1.1.3.3
   O2 + L-Malate => H2O2 + Oxaloacetate  (cytosol)
   Genes: sau:SA2155 or sam:MW2526

30. Aconitate Hydratase, Glyoxysome (rxn35518_c), EC 4.2.1.3
   Citrate <=> Isocitrate  (cytosol)
   Genes: sau:SA1184

31. 2-oxoglutarate synthase (rxn31312_c), EC 1.2.7.3
   CO2 + H+ + Succinyl-CoA + Reducedferredoxin <=> CoA + 2-Oxoglutarate + Oxidizedferredoxin  (cytosol)
   Genes: sau:SA1132 or sam:MW1172

32. Nitrite:(acceptor) oxidoreductase (rxn14173_c), EC 1.7.99.4
   Nitrite + H2O + 2 Cytochrome c3+ <=> Nitrate + 3 H+ + 2 Cytochrome c2+  (cytosol)
   Genes: elp:P12B_c1661 or sam:MW2319 or sau:SA2182 or sam:MW2318

33. acetyl-CoA:phosphinothricin N-acetyltransferase (rxn15875_c), EC 2.3.1.183
   L-2-Amino-4-(hydroxymethylphosphinyl)butanoate + Acetyl-CoA <=> N-Acetylphinothricin + CoA + H+  (cytosol)
   Genes: mmw:Mmwyl1_0493

34. 2-dehydro-L-idonate:NADP+ 5-oxidoreductase (rxn15833_c), EC 1.1.1.274
   2-Dehydro-D-galactonate + NADP <=> 2,5-diketo-D-gluconate + NADPH + H+  (cytosol)
   Genes: sav:SAV2200 or sdv:BN159_1881 or arm:ART_3754

35. rxn03282 (rxn03282_c), EC 1.1.1.1
   5beta-Cholestane-3alpha,7alpha,26-triol + NAD <=> 3alpha,7alpha-Dihydroxy-5beta-cholestan-26-al + NADH + H+  (cytosol)
   Genes: bals:HWV54_06770 or reh:H16_B1699

36. 3alpha,7alpha-Dihydroxy-5beta-cholestan-26-al:NAD+ oxidoreductase (rxn33557_c), EC 1.2.1.3
   H2O + NAD + 3alpha,7alpha-Dihydroxy-5beta-cholestan-26-al <=> 3alpha,7alpha-Dihydroxy-5beta-cholestanate + NADH + 2 H+  (cytosol)
   Genes: sam:MW1861 or sam:MW2046 or sau:SA0162

37. Glycodeoxycholate amidohydrolase (rxn03094_c), EC 3.5.1.24
   Glycodeoxycholate + H2O <=> Deoxycholate + Glycine  (cytosol)
   Genes: cbb:CLD_2374

38. Taurodeoxycholate amidohydrolase (rxn03095_c), EC 3.5.1.24
   Taurodeoxycholate + H2O <=> Taurine + Deoxycholate  (cytosol)
   Genes: cbb:CLD_2374

39. Methanol Hydrogen Peroxide Oxidoreductase (rxn31397_c), EC 1.11.1.21, 1.11.1.6, 1.11.1.7
   Methanol + H2O2 => Formaldehyde + 2 H2O  (cytosol)
   Genes: rsa:RSal33209_0845 or sau:SA1170

40. tRNA-guanine:queuine tRNA-ribosyltransferase (rxn06485_c), EC 2.4.2.29
   Base Q + tRNA guanine <=> tRNA queuine + Guanine  (cytosol)
   Genes: psf:PSE_3210 or sau:SA1465

41. 4-(phosphonooxy)threonine:NAD oxidoreductase (rxn11663_c), EC 1.1.1.262
   NAD + 4-(Phosphonooxy)-threonine => NADH + CO2 + 3-Amino-2-oxopropyl phosphate  (cytosol)
   Genes: rhj:HZY79_12550

42. UDP-N-acetyl-D-glucosamine:protein-O-beta-N-acetyl-D-glucosaminyl transferase (rxn16520_c), EC 2.4.1.255
   [Protein]-L-serine + UDP-N-acetylglucosamine <=> [Protein]-3-O-(N-acetyl-D-glucosaminyl)-L-serine + UDP  (cytosol)
   Genes: cyc:PCC7424_2942 or dfs:HGD76_03640

43. CTP:tRNA cytidylyltransferase (rxn16221_c), EC 2.7.7.72
   tRNA with a 3' cytidine + CTP <=> tRNA with a 3' CC + PPi + H+  (cytosol)
   Genes: dak:DaAHT2_2074 or taci:TDSAC_1224 or sam:MW1347

44. ATP:tRNA adenylyltransferase (rxn16223_c), EC 2.7.7.72
   tRNA with a 3' CC + ATP <=> tRNA with a 3' CCA end + PPi + H+  (cytosol)
   Genes: dak:DaAHT2_2074 or taci:TDSAC_1224 or sam:MW1347

45. Protein N6 Octanoyl Lysine Sulfur Sulfurtransferase (rxn31528_c)
   Protein N6-(octanoyl)lysine + S-Adenosyl-L-methionine + 2 S <=> 5'-Deoxyadenosine + L-Methionine + H+ + Protein N6-(lipoyl)lysine  (cytosol)
   Genes: sau:SA0785

46. 2-Propyn-1-al:NAD+ oxidoreductase (rxn32956_c), EC 1.2.1.3
   2-Propyn-1-al + H2O + NAD <=> Propynoate + NADH + 2 H+  (cytosol)
   Genes: sam:MW1861 or sam:MW2046 or sau:SA0162

47. R05617_c (rxn31476_c)
   14 Farnesylfarnesylgeraniol + 37 1-4-Dihydroxy-2-naphthoate <=> 27 CO2 + 14 PPi + 135 H+ + 47 2dmmq7  (cytosol)
   Genes: sau:SA0894

48. 6-Phospho-Beta-D-Glucosyl-(1->4)-D-Glucose 6-Phosphoglucohydrolase (rxn15078_c), EC 3.2.1.86
   cellobiose 6-phoshate + H2O <=> beta-D-Glucose + beta-D-Glucose 6-phosphate  (cytosol)
   Genes: sam:MW0242

49. Atp:L-Selenomethione S-Adenosyltransferase (rxn03264_c), EC 2.5.1.6
   Selenomethionine + H2O + ATP <=> Se-Adenosylselenomethionine + Phosphate + PPi + H+  (cytosol)
   Genes: sam:MW1728

50. Acylphosphatase (rxn34191_c), EC 3.6.1.7
   H2O + 1,3-Bisphospho-D-glycerate => Phosphate + H+ + 3-Phosphoglycerate  (cytosol)
   Genes: sau:SA1236

51. Fructokinase (rxn33497_c), EC 2.7.1.1, 2.7.1.4
   ATP + D-Fructose <=> ADP + H+ + D-fructose-6-phosphate  (cytosol)
   Genes: sam:MW1964

52. UDP-glucose:ditrans,octacis-undecaprenyl-phosphate glucose phosphotransferase (rxn16485_c), EC 2.7.8.31
   (2Z,6Z,10Z,14Z,18Z,22Z,26Z,30Z,34E,38E)-3,7,11,15,19,23,27,31,35,39,43-undecamethyltetratetraconta-2,6,10,14,18,22,26,30,34,38,42-undecaen-1-yl phosphate + UDP-glucose <=> alpha-D-Glucopyranosyl-diphospho-ditrans,octacis-undecaprenol + UMP  (cytosol)
   Genes: pbor:BSF38_00473 or bfs:BF9343_2695

53. glutathione-disulfide reductase (rxn34789_c), EC 1.8.1.7
   NADH + H+ + Oxidized glutathione <=> NAD + 2 GSH  (cytosol)
   Genes: llm:llmg_2331

54. 4-Carboxy-4-hydroxy-2-oxoadipate hydro-lyase (rxn03272_c), EC 4.2.1.80
   4-Carboxy-4-hydroxy-2-oxoadipate <=> 4-Carboxy-2-oxo-3-hexenedioate + H2O  (cytosol)
   Genes: ebw:BWG_0239

55. Glucose 6-Phosphate Dehydrogenase (G6P-A) (rxn35355_c), EC 1.1.1.49
   NADP + 6-O-phosphonato-alpha-D-glucopyranose <=> NADPH + H+ + 6-phospho-D-glucono-1-5-lactone  (cytosol)
   Genes: sau:SA1336

56. [enzyme]-S-sulfanylcysteine:tRNA-uridine sulfurtransferase(ATP-hydrolysing) (rxn14132_c), EC 2.8.1.4
   tRNA uridine + C15812 + ATP <=> tRNA containing s2U + C15811 + PPi + AMP  (cytosol)
   Genes: sam:MW1571 or fph:Fphi_1863

57. 1.3.1.10-RXN (rxn37889_c), EC 1.3.1.104, 1.3.1.39
   Acyl-[acyl-carrier protein] + NADP <=> trans-2,3-Dehydroacyl-[acyl-carrier protein] + NADPH + H+  (cytosol)
   Genes: sau:SA0869

58. Cyanoglycoside glucohydrolase (rxn32425_c), EC 3.2.1.21
   Cyanoglycoside + H2O <=> Cyanohydrin + D-Glucose  (cytosol)
   Genes: mfol:DXT68_14260

59. Farnesyl-Diphosphate:Farnesyl-Diphosphate Farnesyltransferase (4,4'-Diapophytoene Forming) (rxn11684_c), EC 2.5.1.96
   2 Farnesyldiphosphate => Dehydrosqualene + 2 PPi + 2 H+  (cytosol)
   Genes: sam:MW2483

60. 4,4'-Diapophytoene:Fad Oxidoreductase (rxn16536_c), EC 1.3.8.2
   (4E,6E,8E,10E,12E,14E,16E,18E,20E)-2,6,10,15,19,23-hexamethyltetracosa-2,4,6,8,10,12,14,16,18,20,22-undecaene + 4 FADH2 => 4 FAD + Dehydrosqualene  (cytosol)
   Genes: sam:MW2482

61. N-acyl-L-homoserine-lactone lactonohydrolase (rxn14399_c), EC 3.1.1.81
   N-Acyl-L-homoserine lactone + H2O <=> N-Acyl-L-homoserine + H+  (cytosol)
   Genes: aprs:BI364_15345

62. Histidinol dehydrogenase (rxn28381_c), EC 1.1.1.23
   H2O + 2 NAD + L-Histidinol <=> 2 NADH + 3 H+ + L-Histidine  (cytosol)
   Genes: sau:SA2470

63. ubiquinol:O2 oxidoreductase (rxn16346_c), EC 1.10.3.10, 1.10.3.11
   O2 + 2 QH2 => 2 H2O + 2 Q  (cytosol)

64. mevalonate kinase (ctp) (rxn09616_c)
   CTP + Mevalonic acid => H+ + CDP + 5-phosphomevalonate  (cytosol)

65. Teichoic acid biosynthesis (teichoicacid_rxn)
   N-Acetyl-beta-D-mannosaminyl-1,4-N-acetyl-D- glucosaminyldiphosphoundecaprenol + CDPglycerol => Teichoic acid + CMP  (cytosol)

66. Gram positive cell wall biosynthesis (GmPos_cellwall)
   1.5 generic peptidoglycan (mass) + 0.05 Teichoic acid => Cell Wall polymer  (cytosol)

67. Glycerol-3-Phosphate: Acyl-Coa Acyltransferase (16:0) (rxn10202_c), EC 2.3.1.15
   H+ + Glycerol-3-phosphate + Palmitoyl-CoA => 1-hexadecanoyl-sn-glycerol 3-phosphate + CoA  (cytosol)

68. palmitoyl-1-acylglycerol-3-phosphate O-acyltransferase (rxn10211_c), EC 2.3.1.51
   Palmitoyl-CoA + 1-hexadecanoyl-sn-glycerol 3-phosphate => 1,2-dihexadecanoyl-sn-glycerol 3-phosphate + CoA  (cytosol)

69. CDP-diacylglycerol synthetase (n-C16:0) (rxn08309_c), EC 2.7.7.41
   CTP + 1,2-dihexadecanoyl-sn-glycerol 3-phosphate => PPi + H+ + CDP-1,2-dihexadecanoylglycerol  (cytosol)

70. Phosphatidylglycerol synthase (n-C16:0) (rxn09111_c), EC 2.7.8.5
   CDP-1,2-dihexadecanoylglycerol + Glycerol-3-phosphate => Phosphatidylglycerophosphate dihexadecanoyl + CMP  (cytosol)

71. Lipid composition (lipid_rxn)
   0.005 Diglucosyl-1,2 dipalmitoylglycerol + 0.005 Diglucosyl-1,2 dimyristoylglycerol + 0.005 Monoglucosyl-1,2 dimyristoylglycerol + 0.005 Phosphatidylglycerophosphate ditetradecanoyl + 0.005 Phosphatidylglycerophosphate dihexadecanoyl + 0.005 Phosphatidylglycerol dioctadecanoyl + 0.005 Monoglucosyl-1,2 dipalmitoylglycerol => Lipid  (cytosol)

72. Phosphatidate phosphatase (n-C16:0) (rxn09065_c), EC 3.1.3.4
   H2O + 1,2-dihexadecanoyl-sn-glycerol 3-phosphate => Phosphate + H+ + 1,2-Diacyl-sn-glycerol dihexadecanoyl  (cytosol)

73. palmitoyl-UDP-glucosyltransferase (monoglucosyl) (rxn10280_c)
   1,2-Diacyl-sn-glycerol dihexadecanoyl + UDP-glucose => Monoglucosyl-1,2 dipalmitoylglycerol + UDP  (cytosol)

74. palmitoyl-UDP-glucosyltransferase (diglucosyl) (rxn10271_c)
   UDP-glucose + Monoglucosyl-1,2 dipalmitoylglycerol => UDP + Diglucosyl-1,2 dipalmitoylglycerol  (cytosol)

75. RNA transcription (rna_rxn)
   0.5 CTP + 0.5 UTP + 2 ATP + 0.5 GTP + H2O => RNA transcription + 2 ADP + 2 Phosphate + PPi  (cytosol)

76. FA_Synth (rxn30666_c)
   H2O + 7 ATP + 14 NADPH + 8 Acetyl-CoA + 6 H+ => 14 NADP + 7 ADP + 7 Phosphate + 8 CoA + Palmitate  (cytosol)

77. Palmitate-[Acyl-Carrier-Protein] Ligase (rxn08016_c), EC 6.2.1.20
   ATP + Palmitate + ACP => PPi + AMP + 2 H+ + Palmitoyl-ACP  (cytosol)

78. nitric oxide, NAD(P)H2:oxygen oxidoreductase (rxn03990_c), EC 1.14.12.17
   NADH + 2 O2 + 2 NO => NAD + H+ + 2 Nitrate  (cytosol)

79. DNA replication (dna_rxn)
   dATP + 0.5 dCTP + TTP + 0.5 dGTP + 4 ATP + H2O => DNA replication + 4 ADP + 4 Phosphate + PPi  (cytosol)

80. Cofactor Pool (cofactor_rxn)
   0.005 Mn2+ + 0.005 BIOT + 0.005 PAN + 0.005 Pyridoxol + 0.005 Folate + 0.005 Nicotinamide + 0.005 ABEE + 0.005 Riboflavin + 0.005 Thiamin + 0.005 Co2+ + 0.005 Mg + 0.005 Na+ + 0.005 Ca2+ + 0.005 Fe2+ + 0.005 K+ + 0.005 Cl- + 0.005 Acetyl-CoA + 0.0005 CoA + 0.0005 FAD + 0.005 NAD + 0.005 NADH + 0.005 NADP + 0.005 NADPH + 0.005 ATP + 0.005 ADP + 0.5 Phosphate + 0.005 PPi + 0.005 GTP + 0.005 GDP => Cofactor Pool  (cytosol)

81. myristoyl-glycerol-3-phosphate O-acyltransferase (rxn10203_c), EC 2.3.1.15
   Glycerol-3-phosphate + Myristoyl-CoA => 1-tetradecanoyl-sn-glycerol 3-phosphate + CoA  (cytosol)

82. myristoyl-1-acylglycerol-3-phosphate O-acyltransferase (rxn10212_c), EC 2.3.1.51
   H+ + Myristoyl-CoA + 1-tetradecanoyl-sn-glycerol 3-phosphate => CoA + 1,2-ditetradecanoyl-sn-glycerol 3-phosphate  (cytosol)

83. Phosphatidate phosphatase (n-C14:0) (rxn09063_c), EC 3.1.3.4
   1,2-ditetradecanoyl-sn-glycerol 3-phosphate + H2O => 1,2-Diacyl-sn-glycerol ditetradecanoyl + Phosphate + H+  (cytosol)

84. myristoyl-UDP-glucosyltransferase (monoglucosyl) (rxn10281_c)
   UDP-glucose + 1,2-Diacyl-sn-glycerol ditetradecanoyl => UDP + Monoglucosyl-1,2 dimyristoylglycerol  (cytosol)

85. myristoyl-UDP-glucosyltransferase (diglucosyl) (rxn10272_c)
   UDP-glucose + Monoglucosyl-1,2 dimyristoylglycerol => UDP + Diglucosyl-1,2 dimyristoylglycerol  (cytosol)

86. CDP-diacylglycerol synthetase (n-C14:0) (rxn08307_c), EC 2.7.7.41
   CTP + 1,2-ditetradecanoyl-sn-glycerol 3-phosphate => PPi + H+ + CDP-1,2-ditetradecanoylglycerol  (cytosol)

87. Phosphatidylglycerol synthase (n-C14:0) (rxn09109_c), EC 2.7.8.5
   CDP-1,2-ditetradecanoylglycerol + Glycerol-3-phosphate => Phosphatidylglycerophosphate ditetradecanoyl + CMP  (cytosol)

88. Phosphatidylglycerol synthase (n-C18:0) (rxn09113_c), EC 2.7.8.5
   Glycerol-3-phosphate + CDP-1,2-dioctadecanoylglycerol => CMP + Phosphatidylglycerophosphate dioctadecanoyl  (cytosol)

89. phosphatidylglycerol phosphate phosphatase (n-C18:0) (rxn09106_c), EC 3.1.3.27
   Phosphatidylglycerophosphate dioctadecanoyl + H2O => Phosphatidylglycerol dioctadecanoyl + Phosphate + H+  (cytosol)

90. Peptidoglycan synthesis (peptidoglycan_rxn)
   Undecaprenyl-diphospho-N-acetylmuramoyl-(N-acetylglucosamine)-L-alanyl-gamma-D-glutamyl-L-lysyl-D-alanyl-D-alanine + Undecaprenyl-diphospho-N-acetylmuramoyl--N-acetylglucosamine-L-ala-D-glu-meso-2-6-diaminopimeloyl-D-ala-D-ala + 4 ATP + H2O => generic peptidoglycan (mass) + Bactoprenyl diphosphate + 0.5 D-Alanine + 4 ADP + 4 Phosphate  (cytosol)

91. 4-amino-2-methyl-5-phosphomethylpyrimidine synthetase (rxn08131_c)
   H2O + NAD + AIR => NADH + 2 Formate + 3 H+ + 4-Amino-5-phosphomethyl-2-methylpyrimidine  (cytosol)

92. acetyl-[acyl-carrier-protein]: malonateS-[acyl-carrier-protein]transferase (rxn14087_c), EC 2.3.1.187
   H+ + Malonate + Acetyl-ACP => Acetate + Malonyl-acyl-carrierprotein-  (cytosol)

93. biotin carboxylase (rxn34708_c), EC 6.3.4.14
   H2CO3 + Holo-[carboxylase] + ATP <=> ADP + Phosphate + Carboxybiotin-carboxyl-carrier protein + H+  (cytosol)
   Genes: sam:MW1556 or sau:SA1357

94. Acetyl-Coa Carboxylase (Biotin-Dependent) (rxn34705_c), EC 6.4.1.2
   Acetyl-CoA + Carboxybiotin-carboxyl-carrier protein <=> Malonyl-CoA + Holo-[carboxylase]  (cytosol)
   Genes: sam:MW1644 or sam:MW1643

95. fatty-acyl-CoA synthase (n-C18:0CoA) (rxn09427_c)
   2 NADPH + 3 H+ + Malonyl-CoA + Palmitoyl-CoA => H2O + 2 NADP + CoA + CO2 + strcoa  (cytosol)